Microbial metabolism in diverse environments - Natronobacterium lacisalsi (part 2 of 2)
KEGG pathway hlc01120
Organism: Natronobacterium lacisalsi (Prokaryotes > Archaea > Methanobacteriota > Natronobacterium)
The steps and any description are KEGG's general ones. This genome's genes are matched to them by orthology.

Further reactions:
  Acetate <=> Acetyl-CoA. ATP + Acetate + CoA <=> AMP + Diphosphate + Acetyl-CoA (R00235, EC 6.2.1.1). Catalysed by acetyl-CoA synthetase: CHINAEXTREME00710, CHINAEXTREME07620, CHINAEXTREME14135, CHINAEXTREME15980, CHINAEXTREME18670, CHINAEXTREME18680.
  Formate + Tetrahydrofolate <=> 10-Formyltetrahydrofolate. Tetrahydrofolate + Formate + ATP <=> ADP + Orthophosphate + 10-Formyltetrahydrofolate (R00943, EC 6.3.4.3). Catalysed by formate--tetrahydrofolate ligase: CHINAEXTREME00525.
  10-Formyltetrahydrofolate <=> 5,10-Methenyltetrahydrofolate. 5,10-Methenyltetrahydrofolate + H2O <=> 10-Formyltetrahydrofolate + H+ (R01655, EC 3.5.4.9). Catalysed by methylenetetrahydrofolate dehydrogenase (NADP+) / methenyltetrahydrofolate cyclohydrolase: CHINAEXTREME16235.
  5,10-Methenyltetrahydrofolate <=> 5,10-Methylenetetrahydrofolate. 5,10-Methylenetetrahydrofolate + NADP+ <=> 5,10-Methenyltetrahydrofolate + NADPH (R01220, EC 1.5.1.5). Catalysed by methylenetetrahydrofolate dehydrogenase (NADP+) / methenyltetrahydrofolate cyclohydrolase: CHINAEXTREME16235.
  (2R)-3-Sulfolactate <=> 3-Sulfopyruvate. (2R)-3-Sulfolactate + NAD+ <=> 3-Sulfopyruvate + NADH + H+ (R07136, EC 1.1.1.37). Catalysed by malate dehydrogenase: CHINAEXTREME04405.
  Oxaloacetate <=> Phosphoenolpyruvate. ATP + Oxaloacetate <=> ADP + Phosphoenolpyruvate + CO2 (R00341, EC 4.1.1.49). Catalysed by phosphoenolpyruvate carboxykinase (ATP): CHINAEXTREME13600.
  (S)-Malate <=> Pyruvate + CO2. (S)-Malate + NADP+ <=> Pyruvate + CO2 + NADPH + H+ (R00216, EC 1.1.1.40). Catalysed by malate dehydrogenase (oxaloacetate-decarboxylating)(NADP+): CHINAEXTREME12490.
  3'-Phosphoadenylyl sulfate <=> Sulfite. Thioredoxin + 3'-Phosphoadenylyl sulfate <=> Thioredoxin disulfide + Sulfite + Adenosine 3',5'-bisphosphate (R02021, EC 1.8.4.8). Catalysed by phosphoadenosine phosphosulfate reductase: CHINAEXTREME15905.
  2-Oxo-2,3-dihydrofuran-5-acetate <=> 3-Oxoadipate. 2-Oxo-2,3-dihydrofuran-5-acetate + H2O <=> 3-Oxoadipate (R02991, EC 3.1.1.24). Catalysed by 3-oxoadipate enol-lactonase: CHINAEXTREME04440.
  Nitrate <=> Nitrite. Nitrate + Hydroquinone <=> Nitrite + Quinone + H2O (R09497, EC 1.7.5.1). Catalysed by nitrate reductase / nitrite oxidoreductase, alpha subunit: CHINAEXTREME02345; nitrate reductase / nitrite oxidoreductase, beta subunit: CHINAEXTREME02340.
  Thiosulfate <=> Tetrathionate. 2 Thiosulfate + Decylubiquinone <=> Tetrathionate + Decylubiquinol (R07177, EC 1.8.5.2). Catalysed by thiosulfate dehydrogenase (quinone) large subunit: CHINAEXTREME06775, CHINAEXTREME11635, CHINAEXTREME13205, CHINAEXTREME15740, CHINAEXTREME20615.
  Acetaldehyde <=> Acetate. Acetaldehyde + NAD+ + H2O <=> Acetate + NADH + H+ (R00710, EC 1.2.1.3). Catalysed by aldehyde dehydrogenase (NAD+): CHINAEXTREME09180, CHINAEXTREME19360.
  Acetate <=> Acetyl-CoA. ATP + Acetate + CoA <=> ADP + Acetyl-CoA + Orthophosphate (R00229, EC 6.2.1.13). Catalysed by acetate---CoA ligase (ADP-forming): CHINAEXTREME13750, CHINAEXTREME20165.
  Pyruvate <=> Phosphoenolpyruvate. ATP + Pyruvate <=> ADP + Phosphoenolpyruvate (R00200, EC 2.7.1.40). Catalysed by pyruvate kinase: CHINAEXTREME00510.
  Phosphoenolpyruvate <=> Enolpyruvoyl-2-diphospho-5'-guanosine. Phosphoenolpyruvate + GTP <=> Enolpyruvoyl-2-diphospho-5'-guanosine + Diphosphate (R12646, EC 2.7.7.105). Catalysed by 2-phospho-L-lactate/phosphoenolpyruvate guanylyltransferase: CHINAEXTREME01800.
  Enolpyruvoyl-2-diphospho-5'-guanosine + 7,8-Didemethyl-8-hydroxy-5-deazariboflavin <=> Dehydro coenzyme F420-0. Enolpyruvoyl-2-diphospho-5'-guanosine + 7,8-Didemethyl-8-hydroxy-5-deazariboflavin <=> GMP + Dehydro coenzyme F420-0 (R12648, EC 2.7.8.28). Catalysed by LPPG:FO 2-phospho-L-lactate transferase: CHINAEXTREME12800.
  Pyruvate <=> Acetyl-CoA. Pyruvate + CoA + NAD+ <=> Acetyl-CoA + CO2 + NADH + H+ (R00209, EC 1.2.1.104). Catalysed by pyruvate dehydrogenase E1 component subunit alpha: CHINAEXTREME05935; pyruvate dehydrogenase E1 component subunit beta: CHINAEXTREME05940; dihydrolipoyl dehydrogenase: CHINAEXTREME05950; pyruvate dehydrogenase E2 component (dihydrolipoyllysine-residue acetyltransferase): CHINAEXTREME05945.
  Succinate semialdehyde <=> Succinate. Succinate semialdehyde + NAD+ + H2O <=> Succinate + NADH + H+ (R00713, EC 1.2.1.16). Catalysed by succinate-semialdehyde dehydrogenase / glutarate-semialdehyde dehydrogenase: gabD2.
  Succinate semialdehyde <=> Succinate. Succinate semialdehyde + NADP+ + H2O <=> Succinate + NADPH + H+ (R00714, EC 1.2.1.16, 1.2.1.79). Catalysed by succinate-semialdehyde dehydrogenase / glutarate-semialdehyde dehydrogenase: gabD2.
  (S)-3-Hydroxybutanoyl-CoA <=> Acetoacetyl-CoA. (S)-3-Hydroxybutanoyl-CoA + NADP+ <=> Acetoacetyl-CoA + NADPH + H+ (R01976, EC 1.1.1.157). Catalysed by 3-hydroxybutyryl-CoA dehydrogenase: CHINAEXTREME02590, CHINAEXTREME19215.
  L-Glutamate <=> L-Glutamine. 2 L-Glutamate + 2 Oxidized ferredoxin <=> L-Glutamine + 2-Oxoglutarate + 2 Reduced ferredoxin + 2 H+ (R00021, EC 1.4.7.1). Catalysed by glutamate synthase (ferredoxin): CHINAEXTREME00065.
  L-Glutamate <=> 2-Oxoglutarate. L-Glutamate + NAD+ + H2O <=> 2-Oxoglutarate + Ammonia + NADH + H+ (R00243, EC 1.4.1.3). Catalysed by glutamate dehydrogenase (NAD(P)+): CHINAEXTREME19290, CHINAEXTREME19305.
  2-Oxoglutarate <=> Succinyl-CoA. 2-Oxoglutarate + CoA + NAD+ <=> Succinyl-CoA + CO2 + NADH + H+ (R08549, EC 1.2.1.105). Catalysed by dihydrolipoyl dehydrogenase: CHINAEXTREME05950.
  4-Aminobutanoate <=> Succinate semialdehyde. 4-Aminobutanoate + 2-Oxoglutarate <=> Succinate semialdehyde + L-Glutamate (R01648, EC 2.6.1.19). Catalysed by 4-aminobutyrate aminotransferase: CHINAEXTREME16270.
  L-Glutamate <=> L-Glutamyl-tRNA(Glu). tRNA(Glu) + L-Glutamate + ATP <=> L-Glutamyl-tRNA(Glu) + Diphosphate + AMP (R05578, EC 6.1.1.17). Catalysed by glutamyl-tRNA synthetase: CHINAEXTREME11330.
  L-Glutamyl-tRNA(Glu) <=> (S)-4-Amino-5-oxopentanoate. L-Glutamyl-tRNA(Glu) + NADPH + H+ <=> (S)-4-Amino-5-oxopentanoate + tRNA(Glu) + NADP+ (R04109, EC 1.2.1.70). Catalysed by glutamyl-tRNA reductase: CHINAEXTREME08145, CHINAEXTREME12955.
  (S)-4-Amino-5-oxopentanoate <=> 5-Aminolevulinate. 5-Aminolevulinate <=> (S)-4-Amino-5-oxopentanoate (R02272, EC 5.4.3.8). Catalysed by glutamate-1-semialdehyde 2,1-aminomutase: CHINAEXTREME03925.
  5-Aminolevulinate <=> Porphobilinogen. 2 5-Aminolevulinate <=> Porphobilinogen + 2 H2O (R00036, EC 4.2.1.24). Catalysed by porphobilinogen synthase: CHINAEXTREME03910.
  Porphobilinogen <=> Hydroxymethylbilane. 4 Porphobilinogen + H2O <=> Hydroxymethylbilane + 4 Ammonia (R00084, EC 2.5.1.61). Catalysed by hydroxymethylbilane synthase: CHINAEXTREME03955.
  Hydroxymethylbilane <=> Uroporphyrinogen III. Hydroxymethylbilane <=> Uroporphyrinogen III + H2O (R03165, EC 4.2.1.75). Catalysed by uroporphyrinogen-III synthase: CHINAEXTREME03965.
  Uroporphyrinogen III <=> Precorrin 2. 2 S-Adenosyl-L-methionine + Uroporphyrinogen III <=> 2 S-Adenosyl-L-homocysteine + Precorrin 2 (R03194, EC 2.1.1.107). Catalysed by uroporphyrin-III C-methyltransferase: CHINAEXTREME03960.
  3-Phospho-D-glycerate <=> 3-Phosphonooxypyruvate. 3-Phospho-D-glycerate + NAD+ <=> 3-Phosphonooxypyruvate + NADH + H+ (R01513, EC 1.1.1.95). Catalysed by D-3-phosphoglycerate dehydrogenase / 2-oxoglutarate reductase: CHINAEXTREME05515, CHINAEXTREME08365, CHINAEXTREME16290.
  Glycerone phosphate <=> Methylglyoxal. Glycerone phosphate <=> Methylglyoxal + Orthophosphate (R01016, EC 4.2.3.3). Catalysed by methylglyoxal synthase: CHINAEXTREME14000.
  D-Fructose 6-phosphate <=> D-Fructose 1,6-bisphosphate. ADP + D-Fructose 6-phosphate <=> AMP + D-Fructose 1,6-bisphosphate (R05805, EC 2.7.1.146). Catalysed by ADP-dependent phosphofructokinase/glucokinase: CHINAEXTREME19235.
  D-Ribose 5-phosphate <=> 5-Phospho-alpha-D-ribose 1-diphosphate. ATP + D-Ribose 5-phosphate <=> AMP + 5-Phospho-alpha-D-ribose 1-diphosphate (R01049, EC 2.7.6.1). Catalysed by ribose-phosphate pyrophosphokinase: CHINAEXTREME05460.
  L-Serine <=> O-Acetyl-L-serine. L-Serine + Acetyl-CoA <=> O-Acetyl-L-serine + CoA (R00586, EC 2.3.1.30). Catalysed by serine O-acetyltransferase: CHINAEXTREME04310.
  Hydrogen sulfide + O-Acetyl-L-serine <=> Acetate + L-Cysteine. O-Acetyl-L-serine + Hydrogen sulfide <=> L-Cysteine + Acetate (R00897, EC 2.5.1.47). Catalysed by cysteine synthase: CHINAEXTREME16350.
  L-Serine <=> 5,10-Methylenetetrahydromethanopterin. L-Serine + 5,6,7,8-Tetrahydromethanopterin <=> 5,10-Methylenetetrahydromethanopterin + Glycine + H2O (R09099, EC 2.1.2.1). Catalysed by glycine hydroxymethyltransferase: CHINAEXTREME16220.
  2-Phospho-D-glycerate <=> 3-Phospho-D-glycerate (R01518, EC 5.4.2.12). Catalysed by 2,3-bisphosphoglycerate-independent phosphoglycerate mutase: CHINAEXTREME01875.
  alpha-D-Glucose 6-phosphate <=> beta-D-Fructose 6-phosphate (R02740, EC 5.3.1.9). Catalysed by glucose-6-phosphate isomerase: CHINAEXTREME00990.
  Formate <=> CO2. Formate + NAD+ <=> H+ + CO2 + NADH (R00519, EC 1.17.1.9). Catalysed by formate dehydrogenase major subunit: CHINAEXTREME00135; formate dehydrogenase iron-sulfur subunit: CHINAEXTREME00130.
  Formate <=> CO2. Formate + Coenzyme F420 <=> CO2 + Reduced coenzyme F420 (R10797, EC 1.17.98.3). Catalysed by formate dehydrogenase (coenzyme F420) alpha subunit: CHINAEXTREME08970.
  Formaldehyde <=> Formate. Formaldehyde + NAD+ + H2O <=> Formate + NADH + H+ (R00604, EC 1.2.1.46). Catalysed by glutathione-independent formaldehyde dehydrogenase: CHINAEXTREME08255.
  L-Aspartate 4-semialdehyde <=> (2S,4S)-4-Hydroxy-2,3,4,5-tetrahydrodipicolinate. L-Aspartate 4-semialdehyde + Pyruvate <=> (2S,4S)-4-Hydroxy-2,3,4,5-tetrahydrodipicolinate + H2O (R10147, EC 4.3.3.7). Catalysed by 4-hydroxy-tetrahydrodipicolinate synthase: CHINAEXTREME01160.
  3-Oxopimeloyl-CoA <=> Glutaryl-CoA. 3-Oxopimeloyl-CoA + CoA <=> Glutaryl-CoA + Acetyl-CoA (R05586, EC 2.3.1.16). Catalysed by acetyl-CoA acyltransferase: CHINAEXTREME02480, CHINAEXTREME02635.
  (S)-Allantoin <=> Allantoate. (S)-Allantoin + H2O <=> Allantoate (R02425, EC 3.5.2.5). Catalysed by allantoinase: CHINAEXTREME16635.
  Urea <=> HCO3- + Ammonia. Urea + 2 H2O <=> HCO3- + 2 Ammonia (R13420, EC 3.5.1.5). Catalysed by urease subunit alpha: CHINAEXTREME17715; urease subunit beta: CHINAEXTREME17710; urease subunit gamma: CHINAEXTREME17720.
  Ammonia <=> L-Glutamine. ATP + L-Glutamate + Ammonia <=> ADP + Orthophosphate + L-Glutamine (R00253, EC 6.3.1.2). Catalysed by glutamine synthetase: CHINAEXTREME07425, CHINAEXTREME17880.
  Dimethyl sulfide <=> Dimethyl sulfoxide. Dimethyl sulfide + Menaquinone + H2O <=> Dimethyl sulfoxide + Menaquinol (R09501, EC 1.8.5.3). Catalysed by dimethyl sulfoxide reductase iron-sulfur subunit: CHINAEXTREME00280; dimethyl sulfoxide reductase membrane subunit: CHINAEXTREME00275, CHINAEXTREME20670; anaerobic dimethyl sulfoxide reductase subunit A: CHINAEXTREME00285, CHINAEXTREME20680.
  Acrylic acid <=> Propenoyl-CoA. Acetyl-CoA + Acrylic acid <=> Acetate + Propenoyl-CoA (R05509, EC 2.8.3.12). Catalysed by glutaconate CoA-transferase, subunit A: CHINAEXTREME09830; glutaconate CoA-transferase, subunit B: CHINAEXTREME09825.
  Acrylic acid <=> Acrylamide. Acrylic acid + Ammonia <=> Acrylamide + H2O (R05551, EC 3.5.1.4). Catalysed by amidase: CHINAEXTREME03685, CHINAEXTREME08305, CHINAEXTREME15930.
  Sulfite <=> Sulfate. Sulfite + Oxygen + H2O <=> Sulfate + Hydrogen peroxide (R00533, EC 1.8.3.1). Catalysed by sulfite oxidase: CHINAEXTREME03410.
  Hydrogen sulfide <=> Polysulfide. n Hydrogen sulfide + n Quinone <=> Polysulfide + n Hydroquinone (R10152, EC 1.8.5.4). Catalysed by sulfide:quinone oxidoreductase: CHINAEXTREME18425.
  Methanethiol <=> Hydrogen sulfide. Methanethiol + Oxygen + H2O <=> Hydrogen sulfide + Formaldehyde + Hydrogen peroxide (R01851, EC 1.8.3.4). Catalysed by methanethiol oxidase: CHINAEXTREME03440.
  Thiosulfate <=> Sulfite. Thiosulfate + Cyanide ion <=> Sulfite + Thiocyanate (R01931, EC 2.8.1.1). Catalysed by thiosulfate/3-mercaptopyruvate sulfurtransferase: CHINAEXTREME00715, CHINAEXTREME08745.
  Carbamoyl phosphate <=> Ammonia + CO2. ATP + Ammonia + HCO3- <=> ADP + Carbamoyl phosphate + H2O (R00150, EC 2.7.2.2). Catalysed by carbamate kinase: CHINAEXTREME12095.
  UDP-glucose <=> UDP-glucuronate. UDP-glucose + H2O + 2 NAD+ <=> UDP-glucuronate + 2 NADH + 2 H+ (R00286, EC 1.1.1.22). Catalysed by UDPglucose 6-dehydrogenase: CHINAEXTREME09000.
  O-Phospho-L-serine <=> L-Serine. O-Phospho-L-serine + H2O <=> L-Serine + Orthophosphate (R00582, EC 3.1.3.3). Catalysed by phosphoserine phosphatase: CHINAEXTREME05535.
  D-Fructose <=> D-Fructose 1-phosphate. ATP + D-Fructose <=> ADP + D-Fructose 1-phosphate (R00866, EC 2.7.1.3). Catalysed by ketohexokinase: CHINAEXTREME07650.
  D-Fructose 1-phosphate <=> Glycerone phosphate. D-Fructose 1-phosphate <=> Glycerone phosphate + D-Glyceraldehyde (R02568, EC 4.1.2.13). Catalysed by fructose-bisphosphate aldolase, class I: CHINAEXTREME19225; fructose-bisphosphate aldolase / 2-amino-3,7-dideoxy-D-threo-hept-6-ulosonate synthase: CHINAEXTREME00240.
  beta-D-Glucose <=> D-Glucono-1,5-lactone. beta-D-Glucose + NAD+ <=> D-Glucono-1,5-lactone + NADH + H+ (R01520, EC 1.1.1.47). Catalysed by glucose 1-dehydrogenase: CHINAEXTREME17795.
  beta-D-Glucose <=> D-Glucono-1,5-lactone. beta-D-Glucose + NADP+ <=> D-Glucono-1,5-lactone + NADPH + H+ (R01521, EC 1.1.1.47). Catalysed by glucose 1-dehydrogenase: CHINAEXTREME17795.
  beta-D-Glucose <=> beta-D-Glucose 6-phosphate. ATP + beta-D-Glucose <=> ADP + beta-D-Glucose 6-phosphate (R01600, EC 2.7.1.2). Catalysed by glucokinase: CHINAEXTREME19095.
  beta-D-Glucose <=> beta-D-Glucose 6-phosphate. beta-D-Glucose + ADP <=> beta-D-Glucose 6-phosphate + AMP (R09086, EC 2.7.1.147). Catalysed by ADP-dependent phosphofructokinase/glucokinase: CHINAEXTREME19235.
  alpha-D-Glucose <=> alpha-D-Glucose 6-phosphate. ATP + alpha-D-Glucose <=> ADP + alpha-D-Glucose 6-phosphate (R01786, EC 2.7.1.2). Catalysed by glucokinase: CHINAEXTREME19095.
  alpha-D-Glucose <=> alpha-D-Glucose 6-phosphate. alpha-D-Glucose + ADP <=> alpha-D-Glucose 6-phosphate + AMP (R09085, EC 2.7.1.147). Catalysed by ADP-dependent phosphofructokinase/glucokinase: CHINAEXTREME19235.
  D-Glucose 1-phosphate <=> alpha-D-Glucose 6-phosphate (R00959, EC 5.4.2.2). Catalysed by phosphomannomutase / phosphoglucomutase: CHINAEXTREME05475.
  Benzoyl phosphate <=> Benzoate. Benzoyl phosphate + H2O <=> Benzoate + Orthophosphate (R01421, EC 3.6.1.7). Catalysed by acylphosphatase: CHINAEXTREME12625.
  L-Homoserine <=> O-Phospho-L-homoserine. ATP + L-Homoserine <=> ADP + O-Phospho-L-homoserine (R01771, EC 2.7.1.39). Catalysed by homoserine kinase: CHINAEXTREME07935.
  O-Phospho-L-homoserine <=> L-Threonine. O-Phospho-L-homoserine + H2O <=> L-Threonine + Orthophosphate (R01466, EC 4.2.3.1). Catalysed by threonine synthase: CHINAEXTREME04170, CHINAEXTREME06665, CHINAEXTREME08435, CHINAEXTREME09745.
  L-Threonine <=> Glycine. L-Threonine <=> Glycine + Acetaldehyde (R00751, EC 4.1.2.48). Catalysed by threonine aldolase: CHINAEXTREME04270.
  L-Homoserine <=> L-Aspartate 4-semialdehyde. L-Homoserine + NAD+ <=> L-Aspartate 4-semialdehyde + NADH + H+ (R01773, EC 1.1.1.3). Catalysed by homoserine dehydrogenase: CHINAEXTREME20190.
  L-Homoserine <=> L-Aspartate 4-semialdehyde. L-Homoserine + NADP+ <=> L-Aspartate 4-semialdehyde + NADPH + H+ (R01775, EC 1.1.1.3). Catalysed by homoserine dehydrogenase: CHINAEXTREME20190.
  L-Homoserine <=> O-Succinyl-L-homoserine. Succinyl-CoA + L-Homoserine <=> CoA + O-Succinyl-L-homoserine (R01777, EC 2.3.1.46). Catalysed by homoserine O-acetyltransferase/O-succinyltransferase: CHINAEXTREME05550.
  N-Succinyl-LL-2,6-diaminoheptanedioate <=> LL-2,6-Diaminoheptanedioate. N-Succinyl-LL-2,6-diaminoheptanedioate + H2O <=> Succinate + LL-2,6-Diaminoheptanedioate (R02734, EC 3.5.1.18). Catalysed by succinyl-diaminopimelate desuccinylase: CHINAEXTREME01130, CHINAEXTREME18360.
  meso-2,6-Diaminoheptanedioate <=> L-Lysine. meso-2,6-Diaminoheptanedioate <=> L-Lysine + CO2 (R00451, EC 4.1.1.20). Catalysed by diaminopimelate decarboxylase: CHINAEXTREME01135.
  2-Carboxy-2,5-dihydro-5-oxofuran-2-acetate <=> 2-Oxo-2,3-dihydrofuran-5-acetate. 2-Carboxy-2,5-dihydro-5-oxofuran-2-acetate <=> 2-Oxo-2,3-dihydrofuran-5-acetate + CO2 (R03470, EC 4.1.1.44). Catalysed by 4-carboxymuconolactone decarboxylase: CHINAEXTREME02885.
  7-Methyl-3-oxo-6-octenoyl-CoA <=> 5-Methylhex-4-enoyl-CoA + Acetyl-CoA. 7-Methyl-3-oxo-6-octenoyl-CoA + CoA <=> 5-Methylhex-4-enoyl-CoA + Acetyl-CoA (R08091, EC 2.3.1.16). Catalysed by acetyl-CoA acyltransferase: CHINAEXTREME02480, CHINAEXTREME02635.
  5-Methyl-3-oxo-4-hexenoyl-CoA <=> 3-Methylcrotonyl-CoA. 5-Methyl-3-oxo-4-hexenoyl-CoA + CoA <=> 3-Methylcrotonyl-CoA + Acetyl-CoA (R08095, EC 2.3.1.16). Catalysed by acetyl-CoA acyltransferase: CHINAEXTREME02480, CHINAEXTREME02635.
  4-Hydroxyphenylglyoxylate <=> 4-Hydroxybenzaldehyde. 4-Hydroxyphenylglyoxylate <=> 4-Hydroxybenzaldehyde + CO2 (R02672, EC 4.1.1.7). Catalysed by benzoylformate decarboxylase: CHINAEXTREME13110.
  2,3,4,5-Tetrahydrodipicolinate <=> (2S,4S)-4-Hydroxy-2,3,4,5-tetrahydrodipicolinate. 2,3,4,5-Tetrahydrodipicolinate + NAD+ + H2O <=> (2S,4S)-4-Hydroxy-2,3,4,5-tetrahydrodipicolinate + NADH + H+ (R04198, EC 1.17.1.8). Catalysed by 4-hydroxy-tetrahydrodipicolinate reductase: CHINAEXTREME01155.
  2,3,4,5-Tetrahydrodipicolinate <=> (2S,4S)-4-Hydroxy-2,3,4,5-tetrahydrodipicolinate. 2,3,4,5-Tetrahydrodipicolinate + NADP+ + H2O <=> (2S,4S)-4-Hydroxy-2,3,4,5-tetrahydrodipicolinate + NADPH + H+ (R04199, EC 1.17.1.8). Catalysed by 4-hydroxy-tetrahydrodipicolinate reductase: CHINAEXTREME01155.
  2,3,4,5-Tetrahydrodipicolinate <=> N-Succinyl-2-L-amino-6-oxoheptanedioate. Succinyl-CoA + 2,3,4,5-Tetrahydrodipicolinate + H2O <=> CoA + N-Succinyl-2-L-amino-6-oxoheptanedioate (R04365, EC 2.3.1.117). Catalysed by 2,3,4,5-tetrahydropyridine-2,6-dicarboxylate N-succinyltransferase: CHINAEXTREME01150.
  Chloroacetaldehyde <=> Chloroacetic acid. Chloroacetaldehyde + NAD+ + H2O <=> Chloroacetic acid + NADH + H+ (R05286, EC 1.2.1.3). Catalysed by aldehyde dehydrogenase (NAD+): CHINAEXTREME09180, CHINAEXTREME19360.
  Chloroacetic acid <=> Glycolate. Chloroacetic acid + H2O <=> Glycolate + Hydrochloric acid (R05287, EC 3.8.1.2). Catalysed by 2-haloacid dehalogenase: CHINAEXTREME04985.
  trans-3-Chloroallyl aldehyde <=> trans-3-Chloroacrylic acid. trans-3-Chloroallyl aldehyde + H2O <=> trans-3-Chloroacrylic acid + 2 H+ (R05237, EC 1.2.1.3). Catalysed by aldehyde dehydrogenase (NAD+): CHINAEXTREME09180, CHINAEXTREME19360.
  cis-3-Chloroallyl aldehyde <=> cis-3-Chloroacrylic acid. cis-3-Chloroallyl aldehyde + H2O <=> cis-3-Chloroacrylic acid + 2 H+ (R05238, EC 1.2.1.3). Catalysed by aldehyde dehydrogenase (NAD+): CHINAEXTREME09180, CHINAEXTREME19360.
  Benzoylacetyl-CoA <=> Benzoyl-CoA. Benzoylacetyl-CoA + CoA <=> Benzoyl-CoA + Acetyl-CoA (R05506, EC 2.3.1.16). Catalysed by acetyl-CoA acyltransferase: CHINAEXTREME02480, CHINAEXTREME02635.
  2-Phenylacetamide <=> Phenylacetic acid. 2-Phenylacetamide + H2O <=> Phenylacetic acid + Ammonia (R02540, EC 3.5.1.4). Catalysed by amidase: CHINAEXTREME03685, CHINAEXTREME08305, CHINAEXTREME15930.
  alpha-Oxo-benzeneacetic acid <=> Benzaldehyde. alpha-Oxo-benzeneacetic acid <=> Benzaldehyde + CO2 (R01764, EC 4.1.1.7). Catalysed by benzoylformate decarboxylase: CHINAEXTREME13110.
  Benzamide <=> Benzoate. Benzamide + H2O <=> Benzoate + Ammonia (R05590, EC 3.5.1.4). Catalysed by amidase: CHINAEXTREME03685, CHINAEXTREME08305, CHINAEXTREME15930.
  2,4-Diamino-6-nitrotoluene <=> 2,4-Diamino-6-hydroxylaminotoluene (R08034, EC 1.2.7.1). Catalysed by pyruvate ferredoxin oxidoreductase alpha subunit: CHINAEXTREME18215; pyruvate ferredoxin oxidoreductase beta subunit: CHINAEXTREME18210.
  3,24-Dioxocholest-4-en-26-oyl-CoA <=> 3-Oxochol-4-en-24-oyl-CoA. 3,24-Dioxocholest-4-en-26-oyl-CoA + CoA <=> 3-Oxochol-4-en-24-oyl-CoA + Propanoyl-CoA (R13467, EC 2.3.1.16). Catalysed by acetyl-CoA acyltransferase: CHINAEXTREME02480, CHINAEXTREME02635.
  3,22-Dioxochol-4-en-24-oyl-CoA <=> 3-Oxopregnene-20-carboxyl-CoA. 3,22-Dioxochol-4-en-24-oyl-CoA + CoA <=> 3-Oxopregnene-20-carboxyl-CoA + Acetyl-CoA (R13471, EC 2.3.1.16). Catalysed by acetyl-CoA acyltransferase: CHINAEXTREME02480, CHINAEXTREME02635.
  3-[(3aS,4S,5R,7aS)-5-Hydroxy-7a-methyl-1-oxooctahydro-1H-inden-4-yl]-3-oxopropanoyl-CoA <=> (3aS,4S,5R,7aS)-5-Hydroxy-7a-methyl-1-oxooctahydro-1H-indene-4-carboxyl-CoA + Acetyl-CoA. 3-[(3aS,4S,5R,7aS)-5-Hydroxy-7a-methyl-1-oxooctahydro-1H-inden-4-yl]-3-oxopropanoyl-CoA + CoA <=> (3aS,4S,5R,7aS)-5-Hydroxy-7a-methyl-1-oxooctahydro-1H-indene-4-carboxyl-CoA + Acetyl-CoA (R13479, EC 2.3.1.16). Catalysed by acetyl-CoA acyltransferase: CHINAEXTREME02480, CHINAEXTREME02635.
  9-Carboxy-6-methyl-3,7-dioxononanoyl-CoA <=> 7-Carboxy-4-methyl-5-oxoheptanoyl-CoA. 9-Carboxy-6-methyl-3,7-dioxononanoyl-CoA + CoA <=> 7-Carboxy-4-methyl-5-oxoheptanoyl-CoA + Acetyl-CoA (R13483, EC 2.3.1.16). Catalysed by acetyl-CoA acyltransferase: CHINAEXTREME02480, CHINAEXTREME02635.

Other genes on the map:
  CHINAEXTREME10120: glucose dehydrogenase [K22969; EC 1.1.1.47]
  CHINAEXTREME01725: cupin [K26933; EC 4.2.99.25]

Modules complete in this genome:
  F420 biosynthesis, archaea (M00378)
  CAM (Crassulacean acid metabolism), dark (M00168)
  Semi-phosphorylative Entner-Doudoroff pathway, gluconate => glycerate-3P (M00308)
